A KEGG organism pathway
Organism: Streptomyces sp. ICC4 (Prokaryotes > Bacteria > Actinomycetota > Streptomyces)
Projected from a reference pathway through KEGG orthologs, so not all of it need apply to this organism.
Only part of this genome's gene assignments is listed here.

Reactions:
* D-Glucose 1-phosphate => dTDP-glucose. dTTP + D-Glucose 1-phosphate <=> Diphosphate + dTDP-glucose (R02328, EC 2.7.7.24). Catalysed by glucose-1-phosphate thymidylyltransferase: rfbA (DRB89_08870).
* dTDP-glucose => dTDP-4-oxo-6-deoxy-D-glucose. dTDP-glucose <=> dTDP-4-oxo-6-deoxy-D-glucose + H2O (R06513, EC 4.2.1.46). Catalysed by dTDP-glucose 4,6-dehydratase: rfbB (DRB89_08865).

Name of this pathway: Acarbose and validamycin biosynthesis - Streptomyces sp. ICC4
KEGG pathway stic00525
Class: Metabolism > Biosynthesis of other secondary metabolites
